Glycine and Serine Metabolism in Lactobacillus antri DSM 16041
Subsystem of EMBL GEMs Lactobacillus antri DSM 16041, a genome-scale metabolic model of Lactobacillus antri DSM 16041. It holds 7 reactions and 8 genes.
The model file names no subsystems; reactions are grouped by the subsystem or pathway that their identifiers have in BiGG, VMH, KEGG or MetaCyc, so a group may be only a fragment of its pathway.

1. D-serine dehydrogenase (DSERDHr)
   NADP+ + D-Serine <-> 2-Aminomalonate semialdehyde + H+ + NADPH  (cytosol)
   Genes: WP_081445925.1

2. L-serine dehydrogenase (LSERDHr), EC 1.1.1.276
   NADP+ + L-Serine <-> 2-Aminomalonate semialdehyde + H+ + NADPH  (cytosol)
   Genes: WP_007123143.1 or WP_081445925.1

3. Phosphoglycerate dehydrogenase (PGCD), EC 1.1.1.95
   3-Phospho-D-glycerate + NAD+ -> 3-Phosphohydroxypyruvate + H+ + NADH  (cytosol)
   Genes: WP_007123789.1 or WP_007124566.1

4. Phosphoserine transaminase (PSERT), EC 2.6.1.52
   3-Phosphohydroxypyruvate + L-Glutamate -> 2-Oxoglutarate + O-Phospho-L-serine  (cytosol)
   Genes: WP_007124567.1

5. Phosphoserine phosphatase (L-serine) (PSP_L), EC 3.1.3.3
   H2O + O-Phospho-L-serine -> Phosphate + L-Serine  (cytosol)

6. L-serine deaminase (SERD_L), EC 4.3.1.19
   L-Serine -> Ammonium + Pyruvate  (cytosol)
   Genes: WP_007123868.1 and WP_007123869.1

7. L-threonine dehydrogenase (THRD), EC 1.1.1.103
   NAD+ + L-Threonine -> L-2-Amino-3-oxobutanoate + H+ + NADH  (cytosol)
   Genes: WP_007124793.1